AGORA2 Salmonella bongori NCTC 12419: Lysine metabolism
Organism: Salmonella bongori NCTC 12419
8 reactions and 8 genes.

reaction | equation | compartment | EC | gene rule | PMID
L-2-Amino-6-oxopimelate conversion to 2,3,4,5-Tetrahydrodipicolinate (spontaneous) | L-2-Amino-6-oxopimelate → Water + proton + 2,3,4,5-Tetrahydrodipicolinate | cytosol | - | - | -
tetrahydrodipicolinate succinylase | Water + Succinyl-CoA + 2,3,4,5-Tetrahydrodipicolinate → Coenzyme A + N-Succinyl-2-L-amino-6-oxoheptanedioate | cytosol | 2.3.1.117 | dapD | -
succinyldiaminopimelate transaminase | 2-Oxoglutarate + N-Succinyl-LL-2,6-diaminoheptanedioate ⇌ L-glutamate + N-Succinyl-2-L-amino-6-oxoheptanedioate | cytosol | 2.6.1.17 | argD | -
succinyl-diaminopimelate desuccinylase | Water + N-Succinyl-LL-2,6-diaminoheptanedioate → LL-2,6-Diaminoheptanedioate + Succinate | cytosol | 3.5.1.18 | dapE | -
diaminopimelate epimerase | LL-2,6-Diaminoheptanedioate ⇌ meso-2,6-Diaminoheptanedioate | cytosol | 5.1.1.7 | dapF | -
diaminopimelate decarboxylase | meso-2,6-Diaminoheptanedioate + proton → Carbon dioxide + L-lysine | cytosol | 4.1.1.20 | lysA | -
Lysine 2,3-aminomutase (EC 5.4.3.2) | L-lysine ⇌ (3S)-3,6-Diaminohexanoate | cytosol | 5.4.3.2 | epmB | -
lysine decarboxylase | proton + L-lysine → 1,5-Diaminopentane + Carbon dioxide | cytosol | 4.1.1.18 | cadA or ldcC | -

Genes: lysA, dapF, epmB, cadA, ldcC, dapE, argD, dapD